# Biosynthesis of amino acids - Vitis riparia (riverbank grape)
KEGG pathway vri01230
Organism: Vitis riparia (riverbank grape) (Eukaryotes > Plants > Eudicots > Grape family)
Genes are placed on KEGG's reference pathway by orthology. The organism may not use every step.
Class: Pathway map

## Valine/isoleucine biosynthesis, pyruvate => valine / 2-oxobutanoate => isoleucine (module M00019, complete in this genome)
(1) Pyruvate => (S)-2-Acetolactate. (S)-2-Acetolactate + CO2 <=> 2 Pyruvate (R00226, EC 2.2.1.6). Catalysed by acetolactate synthase I/II/III large subunit: 117905184, 117930738, 117933282; acetolactate synthase I/III small subunit: 117914636, 117917456.
(2) (S)-2-Acetolactate <=> 3-Hydroxy-3-methyl-2-oxobutanoic acid (R05071, EC 1.1.1.86). Catalysed by ketol-acid reductoisomerase: 117926726.
(3) 3-Hydroxy-3-methyl-2-oxobutanoic acid => (R)-2,3-Dihydroxy-3-methylbutanoate. (R)-2,3-Dihydroxy-3-methylbutanoate + NADP+ <=> 3-Hydroxy-3-methyl-2-oxobutanoic acid + NADPH + H+ (R04440, EC 1.1.1.86). Catalysed by ketol-acid reductoisomerase: 117926726.
Alternative to steps 2-3: (S)-2-Acetolactate => (R)-2,3-Dihydroxy-3-methylbutanoate. (R)-2,3-Dihydroxy-3-methylbutanoate + NADP+ <=> (S)-2-Acetolactate + NADPH + H+ (R04439, EC 1.1.1.86). Catalysed by ketol-acid reductoisomerase: 117926726.
(4) (R)-2,3-Dihydroxy-3-methylbutanoate => 3-Methyl-2-oxobutanoic acid. (R)-2,3-Dihydroxy-3-methylbutanoate <=> 3-Methyl-2-oxobutanoic acid + H2O (R04441, EC 4.2.1.9). Catalysed by dihydroxy-acid dehydratase: 117914519.
(5) 3-Methyl-2-oxobutanoic acid <=> L-Valine. L-Valine + 2-Oxoglutarate <=> 3-Methyl-2-oxobutanoic acid + L-Glutamate (R01214, EC 2.6.1.42). Catalysed by branched-chain amino acid aminotransferase: 117907405, 117907781, 117918734.
(6) New starting compound: 2-Oxobutanoate => (S)-2-Aceto-2-hydroxybutanoate. Pyruvate + 2-Oxobutanoate <=> (S)-2-Aceto-2-hydroxybutanoate + CO2 (R08648, EC 2.2.1.6). Catalysed by acetolactate synthase I/II/III large subunit: 117905184, 117930738, 117933282; acetolactate synthase I/III small subunit: 117914636, 117917456.
(7) (S)-2-Aceto-2-hydroxybutanoate <=> (R)-3-Hydroxy-3-methyl-2-oxopentanoate (R05069, EC 1.1.1.86). Catalysed by ketol-acid reductoisomerase: 117926726.
(8) (R)-3-Hydroxy-3-methyl-2-oxopentanoate => (R)-2,3-Dihydroxy-3-methylpentanoate. (R)-2,3-Dihydroxy-3-methylpentanoate + NADP+ <=> (R)-3-Hydroxy-3-methyl-2-oxopentanoate + NADPH + H+ (R05068, EC 1.1.1.86). Catalysed by ketol-acid reductoisomerase: 117926726.
(9) (R)-2,3-Dihydroxy-3-methylpentanoate => (S)-3-Methyl-2-oxopentanoic acid. (R)-2,3-Dihydroxy-3-methylpentanoate <=> (S)-3-Methyl-2-oxopentanoic acid + H2O (R05070, EC 4.2.1.9). Catalysed by dihydroxy-acid dehydratase: 117914519.
(10) (S)-3-Methyl-2-oxopentanoic acid <=> L-Isoleucine. L-Isoleucine + 2-Oxoglutarate <=> (S)-3-Methyl-2-oxopentanoic acid + L-Glutamate (R02199, EC 2.6.1.42). Catalysed by branched-chain amino acid aminotransferase: 117907405, 117907781, 117918734.

## Lysine biosynthesis, DAP aminotransferase pathway, aspartate => lysine (module M00527, complete in this genome)
(1) L-Aspartate => 4-Phospho-L-aspartate. ATP + L-Aspartate <=> ADP + 4-Phospho-L-aspartate (R00480, EC 2.7.2.4). Catalysed by aspartate kinase: 117919964, 117930862; bifunctional aspartokinase / homoserine dehydrogenase 1: 117906853, 117907174.
(2) 4-Phospho-L-aspartate => L-Aspartate 4-semialdehyde. L-Aspartate 4-semialdehyde + Orthophosphate + NADP+ <=> 4-Phospho-L-aspartate + NADPH + H+ (R02291, EC 1.2.1.11). Catalysed by aspartate-semialdehyde dehydrogenase: 117924137.
(3) L-Aspartate 4-semialdehyde => (2S,4S)-4-Hydroxy-2,3,4,5-tetrahydrodipicolinate. L-Aspartate 4-semialdehyde + Pyruvate <=> (2S,4S)-4-Hydroxy-2,3,4,5-tetrahydrodipicolinate + H2O (R10147, EC 4.3.3.7). Catalysed by 4-hydroxy-tetrahydrodipicolinate synthase: 117932363.
(4) (2S,4S)-4-Hydroxy-2,3,4,5-tetrahydrodipicolinate => 2,3,4,5-Tetrahydrodipicolinate. 2,3,4,5-Tetrahydrodipicolinate + NAD+ + H2O <=> (2S,4S)-4-Hydroxy-2,3,4,5-tetrahydrodipicolinate + NADH + H+ (R04198, EC 1.17.1.8). Catalysed by 4-hydroxy-tetrahydrodipicolinate reductase: 117915118. Alternatively: 2,3,4,5-Tetrahydrodipicolinate + NADP+ + H2O <=> (2S,4S)-4-Hydroxy-2,3,4,5-tetrahydrodipicolinate + NADPH + H+ (R04199, EC 1.17.1.8). Catalysed by 4-hydroxy-tetrahydrodipicolinate reductase: 117915118.
(5) 2,3,4,5-Tetrahydrodipicolinate => LL-2,6-Diaminoheptanedioate. LL-2,6-Diaminoheptanedioate + 2-Oxoglutarate <=> 2,3,4,5-Tetrahydrodipicolinate + L-Glutamate + H2O (R07613, EC 2.6.1.83). Catalysed by LL-diaminopimelate aminotransferase: 117905903, 117927080, 117929013.
(6) LL-2,6-Diaminoheptanedioate <=> meso-2,6-Diaminoheptanedioate (R02735, EC 5.1.1.7). Catalysed by diaminopimelate epimerase: 117921144.
(7) meso-2,6-Diaminoheptanedioate => L-Lysine. meso-2,6-Diaminoheptanedioate <=> L-Lysine + CO2 (R00451, EC 4.1.1.20). Catalysed by diaminopimelate decarboxylase: 117911498, 117921599.

## Histidine biosynthesis, PRPP => histidine (module M00026, complete in this genome)
(1) 5-Phospho-alpha-D-ribose 1-diphosphate => 1-(5-Phospho-D-ribosyl)-ATP. 1-(5-Phospho-D-ribosyl)-ATP + Diphosphate <=> ATP + 5-Phospho-alpha-D-ribose 1-diphosphate (R01071, EC 2.4.2.17). Catalysed by ATP phosphoribosyltransferase: 117927139.
(2) 1-(5-Phospho-D-ribosyl)-ATP => Phosphoribosyl-AMP. 1-(5-Phospho-D-ribosyl)-ATP + H2O <=> Phosphoribosyl-AMP + Diphosphate (R04035, EC 3.6.1.31). Catalysed by phosphoribosyl-AMP cyclohydrolase / phosphoribosyl-ATP pyrophosphohydrolase: 117931005.
(3) Phosphoribosyl-AMP => 5-(5-Phospho-D-ribosylaminoformimino)-1-(5-phosphoribosyl)-imidazole-4-carboxamide. Phosphoribosyl-AMP + H2O <=> 5-(5-Phospho-D-ribosylaminoformimino)-1-(5-phosphoribosyl)-imidazole-4-carboxamide (R04037, EC 3.5.4.19). Catalysed by phosphoribosyl-AMP cyclohydrolase / phosphoribosyl-ATP pyrophosphohydrolase: 117931005.
(4) 5-(5-Phospho-D-ribosylaminoformimino)-1-(5-phosphoribosyl)-imidazole-4-carboxamide <=> N-(5'-Phospho-D-1'-ribulosylformimino)-5-amino-1-(5''-phospho-D-ribosyl)-4-imidazolecarboxamide (R04640, EC 5.3.1.16). Catalysed by phosphoribosylformimino-5-aminoimidazole carboxamide ribotide isomerase: 117919562.
(5) N-(5'-Phospho-D-1'-ribulosylformimino)-5-amino-1-(5''-phospho-D-ribosyl)-4-imidazolecarboxamide => D-erythro-1-(Imidazol-4-yl)glycerol 3-phosphate. N-(5'-Phospho-D-1'-ribulosylformimino)-5-amino-1-(5''-phospho-D-ribosyl)-4-imidazolecarboxamide + L-Glutamine <=> D-erythro-1-(Imidazol-4-yl)glycerol 3-phosphate + 1-(5'-Phosphoribosyl)-5-amino-4-imidazolecarboxamide + L-Glutamate (R04558, EC 4.3.2.10). Catalysed by imidazole glycerol-phosphate synthase: 117909439.
(6) D-erythro-1-(Imidazol-4-yl)glycerol 3-phosphate => 3-(Imidazol-4-yl)-2-oxopropyl phosphate. D-erythro-1-(Imidazol-4-yl)glycerol 3-phosphate <=> 3-(Imidazol-4-yl)-2-oxopropyl phosphate + H2O (R03457, EC 4.2.1.19). Catalysed by imidazoleglycerol-phosphate dehydratase: 117914302.
(7) 3-(Imidazol-4-yl)-2-oxopropyl phosphate => L-Histidinol phosphate. L-Histidinol phosphate + 2-Oxoglutarate <=> 3-(Imidazol-4-yl)-2-oxopropyl phosphate + L-Glutamate (R03243, EC 2.6.1.9). Catalysed by histidinol-phosphate aminotransferase: 117907633, 117917095.
(8) L-Histidinol phosphate => L-Histidinol. L-Histidinol phosphate + H2O <=> L-Histidinol + Orthophosphate (R03013, EC 3.1.3.15). Catalysed by inositol-phosphate phosphatase / L-galactose 1-phosphate phosphatase / histidinol-phosphatase: 117909421.
(9) L-Histidinol => L-Histidinal. L-Histidinol + NAD+ <=> L-Histidinal + NADH + H+ (R03012, EC 1.1.1.23). Catalysed by histidinol dehydrogenase: 117907361, 117912649.
(10) L-Histidinal => L-Histidine. L-Histidinal + H2O + NAD+ <=> L-Histidine + NADH + H+ (R01163, EC 1.1.1.23). Catalysed by histidinol dehydrogenase: 117907361, 117912649.

## Methionine biosynthesis, aspartate => homoserine => methionine (module M00017, complete in this genome)
(1) L-Aspartate => 4-Phospho-L-aspartate. Reaction R00480 (117919964, 117930862, 117906853, 117907174), as in step 1 of module M00527.
(2) 4-Phospho-L-aspartate => L-Aspartate 4-semialdehyde. Reaction R02291 (117924137), as in step 2 of module M00527.
(3) L-Aspartate 4-semialdehyde => L-Homoserine. L-Homoserine + NAD+ <=> L-Aspartate 4-semialdehyde + NADH + H+ (R01773, EC 1.1.1.3). Catalysed by bifunctional aspartokinase / homoserine dehydrogenase 1: 117906853, 117907174. Alternatively: L-Homoserine + NADP+ <=> L-Aspartate 4-semialdehyde + NADPH + H+ (R01775, EC 1.1.1.3). Catalysed by bifunctional aspartokinase / homoserine dehydrogenase 1: 117906853, 117907174.
(4) L-Homoserine => O-Succinyl-L-homoserine. Reaction R01777. No gene is listed for this step.
(5) O-Succinyl-L-homoserine => L-Cystathionine. O-Succinyl-L-homoserine + L-Cysteine <=> L-Cystathionine + Succinate (R03260, EC 2.5.1.48). Catalysed by cystathionine gamma-synthase: 117931395, 117931396.
(6) From the product of step 3: L-Homoserine => O-Phospho-L-homoserine. ATP + L-Homoserine <=> ADP + O-Phospho-L-homoserine (R01771, EC 2.7.1.39). Catalysed by homoserine kinase: 117924995.
(7) O-Phospho-L-homoserine => L-Cystathionine. O-Phospho-L-homoserine + L-Cysteine <=> L-Cystathionine + Orthophosphate (R13363, EC 2.5.1.160). Catalysed by plant cystathionine gamma-synthase: 117931395, 117931396.
(8) L-Cystathionine => L-Homocysteine. L-Cystathionine + H2O <=> L-Homocysteine + Ammonia + Pyruvate (R01286, EC 4.4.1.13). Catalysed by cysteine-S-conjugate beta-lyase: 117921337.
(9) L-Homocysteine => L-Methionine. 5-Methyltetrahydropteroyltri-L-glutamate + L-Homocysteine <=> Tetrahydropteroyltri-L-glutamate + L-Methionine (R04405, EC 2.1.1.14). Catalysed by 5-methyltetrahydropteroyltriglutamate--homocysteine methyltransferase: 117916496, 117920343.

## Shikimate pathway, phosphoenolpyruvate + erythrose-4P => chorismate (module M00022, complete in this genome)
(1) Phosphoenolpyruvate + D-Erythrose 4-phosphate => 2-Dehydro-3-deoxy-D-arabino-heptonate 7-phosphate. Phosphoenolpyruvate + D-Erythrose 4-phosphate + H2O <=> 2-Dehydro-3-deoxy-D-arabino-heptonate 7-phosphate + Orthophosphate (R01826, EC 2.5.1.54). Catalysed by 3-deoxy-7-phosphoheptulonate synthase: 117906738, 117918291, 117933733.
(2) 2-Dehydro-3-deoxy-D-arabino-heptonate 7-phosphate => 3-Dehydroquinate. 2-Dehydro-3-deoxy-D-arabino-heptonate 7-phosphate <=> 3-Dehydroquinate + Orthophosphate (R03083, EC 4.2.3.4). Catalysed by 3-dehydroquinate synthase: 117912262.
(3) 3-Dehydroquinate => 3-Dehydroshikimate. 3-Dehydroquinate <=> 3-Dehydroshikimate + H2O (R03084, EC 4.2.1.10). Catalysed by 3-dehydroquinate dehydratase / shikimate dehydrogenase: 117914459, 117930783, 117931041, 117931181.
(4) 3-Dehydroshikimate => Shikimate. Shikimate + NADP+ <=> 3-Dehydroshikimate + NADPH + H+ (R02413, EC 1.1.1.25). Catalysed by 3-dehydroquinate dehydratase / shikimate dehydrogenase: 117914459, 117930783, 117931041, 117931181.
(5) Shikimate => Shikimate 3-phosphate. ATP + Shikimate <=> ADP + Shikimate 3-phosphate (R02412, EC 2.7.1.71). Catalysed by shikimate kinase: 117907973, 117919130.
(6) Shikimate 3-phosphate => 5-O-(1-Carboxyvinyl)-3-phosphoshikimate. Phosphoenolpyruvate + Shikimate 3-phosphate <=> Orthophosphate + 5-O-(1-Carboxyvinyl)-3-phosphoshikimate (R03460, EC 2.5.1.19). Catalysed by 3-phosphoshikimate 1-carboxyvinyltransferase: 117931902, 117932252.
(7) 5-O-(1-Carboxyvinyl)-3-phosphoshikimate => Chorismate. 5-O-(1-Carboxyvinyl)-3-phosphoshikimate <=> Chorismate + Orthophosphate (R01714, EC 4.2.3.5). Catalysed by chorismate synthase: 117916423, 117928870.

## Tryptophan biosynthesis, chorismate => tryptophan (module M00023, complete in this genome)
(1) Chorismate => Anthranilate. Chorismate + Ammonia <=> Anthranilate + Pyruvate + H2O (R00985, EC 4.1.3.27). Catalysed by anthranilate synthase component I: 117916218, 117927613; anthranilate synthase component II: 117923769. Alternatively: Chorismate + L-Glutamine <=> Anthranilate + Pyruvate + L-Glutamate (R00986, EC 4.1.3.27). Catalysed by anthranilate synthase component I: 117916218, 117927613; anthranilate synthase component II: 117923769.
(2) Anthranilate => N-(5-Phospho-D-ribosyl)anthranilate. N-(5-Phospho-D-ribosyl)anthranilate + Diphosphate <=> Anthranilate + 5-Phospho-alpha-D-ribose 1-diphosphate (R01073, EC 2.4.2.18). Catalysed by anthranilate phosphoribosyltransferase: 117904880, 117931361.
(3) N-(5-Phospho-D-ribosyl)anthranilate <=> 1-(2-Carboxyphenylamino)-1-deoxy-D-ribulose 5-phosphate (R03509, EC 5.3.1.24). Catalysed by phosphoribosylanthranilate isomerase: 117928748.
(4) 1-(2-Carboxyphenylamino)-1-deoxy-D-ribulose 5-phosphate => Indoleglycerol phosphate. 1-(2-Carboxyphenylamino)-1-deoxy-D-ribulose 5-phosphate <=> Indoleglycerol phosphate + CO2 + H2O (R03508, EC 4.1.1.48). Catalysed by indole-3-glycerol phosphate synthase: 117926472.
(5) Indoleglycerol phosphate => L-Tryptophan. L-Serine + Indoleglycerol phosphate <=> L-Tryptophan + D-Glyceraldehyde 3-phosphate + H2O (R02722, EC 4.2.1.20). Catalysed by tryptophan synthase alpha chain: 117919016; tryptophan synthase beta chain: 117909522, 117922974; tryptophan synthase beta chain: 117931442.

## Ornithine biosynthesis, glutamate => ornithine (module M00028, complete in this genome)
(1) L-Glutamate => N-Acetyl-L-glutamate. Acetyl-CoA + L-Glutamate <=> CoA + N-Acetyl-L-glutamate (R00259, EC 2.3.1.1). Catalysed by glutamate N-acetyltransferase / amino-acid N-acetyltransferase: 117921321; amino-acid N-acetyltransferase: 117918326.
(2) N-Acetyl-L-glutamate => N-Acetyl-L-glutamate 5-phosphate. ATP + N-Acetyl-L-glutamate <=> ADP + N-Acetyl-L-glutamate 5-phosphate (R02649, EC 2.7.2.8). Catalysed by acetylglutamate kinase: 117911994.
(3) N-Acetyl-L-glutamate 5-phosphate => N-Acetyl-L-glutamate 5-semialdehyde. N-Acetyl-L-glutamate 5-semialdehyde + Orthophosphate + NADP+ <=> N-Acetyl-L-glutamate 5-phosphate + NADPH + H+ (R03443, EC 1.2.1.38). Catalysed by N-acetyl-gamma-glutamyl-phosphate reductase: 117908887, 117910519.
(4) N-Acetyl-L-glutamate 5-semialdehyde => N-Acetylornithine. N-Acetylornithine + 2-Oxoglutarate <=> N-Acetyl-L-glutamate 5-semialdehyde + L-Glutamate (R02283, EC 2.6.1.11). Catalysed by acetylornithine aminotransferase: 117910618, 117922568.
(5) N-Acetylornithine => L-Ornithine. N-Acetylornithine + H2O <=> Acetate + L-Ornithine (R00669, EC 3.5.1.14, 3.5.1.16). Catalysed by acetylornithine deacetylase: 117931351; aminoacylase: 117907410, 117911867. Alternatively: N-Acetylornithine + L-Glutamate <=> L-Ornithine + N-Acetyl-L-glutamate (R02282, EC 2.3.1.35). Catalysed by glutamate N-acetyltransferase / amino-acid N-acetyltransferase: 117921321.

## Glycolysis, core module involving three-carbon compounds (module M00002, complete in this genome)
(1) Glycerone phosphate <=> D-Glyceraldehyde 3-phosphate. D-Glyceraldehyde 3-phosphate <=> Glycerone phosphate (R01015, EC 5.3.1.1). Catalysed by triosephosphate isomerase (TIM): 117911240, 117916681, 117921849, 117928950, 117929219.
(2) D-Glyceraldehyde 3-phosphate <=> 3-Phospho-D-glyceroyl phosphate. D-Glyceraldehyde 3-phosphate + Orthophosphate + NAD+ <=> 3-Phospho-D-glyceroyl phosphate + NADH + H+ (R01061, EC 1.2.1.12). Catalysed by glyceraldehyde 3-phosphate dehydrogenase (phosphorylating): 117904458, 117908364, 117909096, 117924318, 117929906.
(3) 3-Phospho-D-glyceroyl phosphate <=> 3-Phospho-D-glycerate. ATP + 3-Phospho-D-glycerate <=> ADP + 3-Phospho-D-glyceroyl phosphate (R01512, EC 2.7.2.3). Catalysed by phosphoglycerate kinase: 117909066, 117909161, 117919860.
(4) 3-Phospho-D-glycerate <=> 2-Phospho-D-glycerate. 2-Phospho-D-glycerate <=> 3-Phospho-D-glycerate (R01518, EC 5.4.2.11, 5.4.2.12). Catalysed by 2,3-bisphosphoglycerate-dependent phosphoglycerate mutase: 117905335; 2,3-bisphosphoglycerate-independent phosphoglycerate mutase: 117920314; 2,3-bisphosphoglycerate-dependent phosphoglycerate mutase: 117917257.
(5) 2-Phospho-D-glycerate <=> Phosphoenolpyruvate. 2-Phospho-D-glycerate <=> Phosphoenolpyruvate + H2O (R00658, EC 4.2.1.11). Catalysed by enolase 1/2/3: 117904423, 117916927, 117920491, 117933858.
(6) Phosphoenolpyruvate => Pyruvate. ATP + Pyruvate <=> ADP + Phosphoenolpyruvate (R00200, EC 2.7.1.40). Catalysed by pyruvate kinase: 117911860, 117914073, 117916142, 117919305, 117920172, 117920354, 117920355, 117920711, 117924003, 117928630, 117931543, 117934164, 117934311.

## Pentose phosphate pathway, non-oxidative phase, fructose-6P => ribose-5P (module M00007, complete in this genome)
(1) D-Fructose 6-phosphate + D-Glyceraldehyde 3-phosphate <=> D-Erythrose 4-phosphate + D-Xylulose 5-phosphate (R01067, EC 2.2.1.1). Catalysed by transketolase: 117928718, 117932280, 117933619.
(2) D-Erythrose 4-phosphate + D-Fructose 6-phosphate <=> Sedoheptulose 7-phosphate + D-Glyceraldehyde 3-phosphate. Sedoheptulose 7-phosphate + D-Glyceraldehyde 3-phosphate <=> D-Erythrose 4-phosphate + D-Fructose 6-phosphate (R08575, EC 2.2.1.2). Catalysed by transaldolase: 117904973, 117917691.
(3) Sedoheptulose 7-phosphate + D-Glyceraldehyde 3-phosphate <=> D-Ribose 5-phosphate + D-Xylulose 5-phosphate (R01641, EC 2.2.1.1). Catalysed by transketolase: 117928718, 117932280, 117933619.
(4) D-Xylulose 5-phosphate <=> D-Ribulose 5-phosphate. D-Ribulose 5-phosphate <=> D-Xylulose 5-phosphate (R01529, EC 5.1.3.1). Catalysed by ribulose-phosphate 3-epimerase: 117904359, 117930659.
(5) D-Ribulose 5-phosphate <=> D-Ribose 5-phosphate. D-Ribose 5-phosphate <=> D-Ribulose 5-phosphate (R01056, EC 5.3.1.6). Catalysed by ribose 5-phosphate isomerase A: 117914545, 117915852, 117923947, 117930924.

## Citrate cycle, first carbon oxidation, oxaloacetate => 2-oxoglutarate (module M00010, complete in this genome)
(1) Oxaloacetate + Acetyl-CoA => Citrate. Citrate + CoA <=> Acetyl-CoA + H2O + Oxaloacetate (R00351, EC 2.3.3.1). Catalysed by citrate synthase: 117926507, 117928738.
(2) Citrate => Isocitrate. Citrate <=> cis-Aconitate + H2O (R01325, EC 4.2.1.3). Catalysed by aconitate hydratase: 117908908, 117913627, 117926812. Then: Isocitrate <=> cis-Aconitate + H2O (R01900, EC 4.2.1.3). Catalysed by aconitate hydratase: 117908908, 117913627, 117926812. Alternatively: Citrate <=> Isocitrate (R01324, EC 4.2.1.3). Catalysed by aconitate hydratase: 117908908, 117913627, 117926812.
(3) Isocitrate => 2-Oxoglutarate. Isocitrate + NADP+ <=> Oxalosuccinate + NADPH + H+ (R01899, EC 1.1.1.42). Catalysed by isocitrate dehydrogenase: 117908406, 117912817, 117931359. Then: Oxalosuccinate <=> 2-Oxoglutarate + CO2 (R00268, EC 1.1.1.42). Catalysed by isocitrate dehydrogenase: 117908406, 117912817, 117931359. Alternatively: Isocitrate + NADP+ <=> 2-Oxoglutarate + CO2 + NADPH + H+ (R00267, EC 1.1.1.42). Catalysed by isocitrate dehydrogenase: 117908406, 117912817, 117931359. Alternatively: Isocitrate + NAD+ <=> 2-Oxoglutarate + CO2 + NADH + H+ (R00709, EC 1.1.1.41). Catalysed by isocitrate dehydrogenase (NAD+): 117911313, 117912970, 117920740.

## Phenylalanine biosynthesis, chorismate => arogenate => phenylalanine (module M00910, complete in this genome)
(1) Chorismate <=> Prephenate (R01715, EC 5.4.99.5). Catalysed by chorismate mutase: 117912186, 117920527, 117930304.
(2) Prephenate => L-Arogenate. Oxaloacetate + L-Arogenate <=> L-Aspartate + Prephenate (R01731, EC 2.6.1.78). Catalysed by bifunctional aspartate aminotransferase and glutamate/aspartate-prephenate aminotransferase: 117905333, 117918672. Alternatively: L-Arogenate + 2-Oxoglutarate <=> Prephenate + L-Glutamate (R07276, EC 2.6.1.79). Catalysed by bifunctional aspartate aminotransferase and glutamate/aspartate-prephenate aminotransferase: 117905333, 117918672.
(3) L-Arogenate => L-Phenylalanine. L-Arogenate <=> L-Phenylalanine + H2O + CO2 (R00691, EC 4.2.1.51, 4.2.1.91). Catalysed by arogenate/prephenate dehydratase: 117916410, 117916592, 117922963, 117926671.

## Serine biosynthesis, glycerate-3P => serine (module M00020, complete in this genome)
(1) 3-Phospho-D-glycerate <=> 3-Phosphonooxypyruvate. 3-Phospho-D-glycerate + NAD+ <=> 3-Phosphonooxypyruvate + NADH + H+ (R01513, EC 1.1.1.95). Catalysed by D-3-phosphoglycerate dehydrogenase / 2-oxoglutarate reductase: 117906119, 117911364, 117922268.
(2) 3-Phosphonooxypyruvate <=> O-Phospho-L-serine. O-Phospho-L-serine + 2-Oxoglutarate <=> 3-Phosphonooxypyruvate + L-Glutamate (R04173, EC 2.6.1.52). Catalysed by phosphoserine aminotransferase: 117913155.
(3) O-Phospho-L-serine => L-Serine. O-Phospho-L-serine + H2O <=> L-Serine + Orthophosphate (R00582, EC 3.1.3.3). Catalysed by phosphoserine phosphatase: 117934455.

## Proline biosynthesis, glutamate => proline (module M00015, complete in this genome)
(1) L-Glutamate => L-Glutamyl 5-phosphate. ATP + L-Glutamate <=> ADP + L-Glutamyl 5-phosphate (R00239, EC 2.7.2.11). Catalysed by delta-1-pyrroline-5-carboxylate synthetase: 117919926, 117927906.
(2) L-Glutamyl 5-phosphate => L-Glutamate 5-semialdehyde. L-Glutamate 5-semialdehyde + Orthophosphate + NADP+ <=> L-Glutamyl 5-phosphate + NADPH + H+ (R03313, EC 1.2.1.41). Catalysed by delta-1-pyrroline-5-carboxylate synthetase: 117919926, 117927906.
(3) L-Glutamate 5-semialdehyde => (S)-1-Pyrroline-5-carboxylate. L-Glutamate 5-semialdehyde <=> (S)-1-Pyrroline-5-carboxylate + H2O (R03314). Non-enzymatic.
(4) (S)-1-Pyrroline-5-carboxylate => L-Proline. L-Proline + NADP+ <=> (S)-1-Pyrroline-5-carboxylate + NADPH + H+ (R01251, EC 1.5.1.2). Catalysed by pyrroline-5-carboxylate reductase: 117920880.

## Arginine biosynthesis, ornithine => arginine (module M00844, complete in this genome)
(1) Carbamoyl phosphate + L-Ornithine => L-Citrulline. Carbamoyl phosphate + L-Ornithine <=> Orthophosphate + L-Citrulline (R01398, EC 2.1.3.3). Catalysed by ornithine carbamoyltransferase: 117906598.
(2) L-Citrulline + L-Aspartate => N-(L-Arginino)succinate. ATP + L-Citrulline + L-Aspartate <=> AMP + Diphosphate + N-(L-Arginino)succinate (R01954, EC 6.3.4.5). Catalysed by argininosuccinate synthase: 117904964.
(3) N-(L-Arginino)succinate => L-Arginine + Fumarate. N-(L-Arginino)succinate <=> Fumarate + L-Arginine (R01086, EC 4.3.2.1). Catalysed by argininosuccinate lyase: 117907189.

## Cysteine biosynthesis, serine => cysteine (module M00021, complete in this genome)
(1) L-Serine => O-Acetyl-L-serine. L-Serine + Acetyl-CoA <=> O-Acetyl-L-serine + CoA (R00586, EC 2.3.1.30). Catalysed by serine O-acetyltransferase: 117909369, 117912035, 117924064, 117925118.
(2) O-Acetyl-L-serine + Hydrogen sulfide => L-Cysteine. O-Acetyl-L-serine + Hydrogen sulfide <=> L-Cysteine + Acetate (R00897, EC 2.5.1.47). Catalysed by cysteine synthase: 117908387, 117908464, 117914618, 117929678, 117929679, 117929680, 117929881, 117929882, 117930842; L-3-cyanoalanine synthase/ cysteine synthase: 117912144, 117931555.

## Phenylalanine biosynthesis, chorismate => phenylpyruvate => phenylalanine (module M00024, partly present)
(1) Chorismate => Prephenate. Reaction R01715 (117912186, 117920527, 117930304), as in step 1 of module M00910.
(2) Prephenate => Phenylpyruvate. Prephenate <=> Phenylpyruvate + H2O + CO2 (R01373, EC 4.2.1.51, 4.2.1.91). Catalysed by arogenate/prephenate dehydratase: 117916410, 117916592, 117922963, 117926671.
(3) Phenylpyruvate => L-Phenylalanine. L-Phenylalanine + 2-Oxoglutarate <=> Phenylpyruvate + L-Glutamate (R00694, EC 2.6.1.1, 2.6.1.9). Catalysed by aspartate aminotransferase, chloroplastic: 117913594; histidinol-phosphate aminotransferase: 117907633, 117917095; aspartate aminotransferase, cytoplasmic: 117905881, 117913190, 117925418; aspartate aminotransferase, mitochondrial: 117919691, 117925803; bifunctional aspartate aminotransferase and glutamate/aspartate-prephenate aminotransferase: 117905333, 117918672.

## Isoleucine biosynthesis, pyruvate => 2-oxobutanoate (module M00535, partly present)
(1) Pyruvate => (R)-2-Methylmalate. Reaction R07399. No gene is listed for this step.
(2) (R)-2-Methylmalate => 2-Methylmaleate. (R)-2-Methylmalate <=> 2-Methylmaleate + H2O (R03896, EC 4.2.1.35). Catalysed by 3-isopropylmalate/(R)-2-methylmalate dehydratase large subunit: 117913937, 117920171; 3-isopropylmalate/(R)-2-methylmalate dehydratase small subunit: 117923141.
(3) 2-Methylmaleate => D-erythro-3-Methylmalate. 2-Methylmaleate + H2O <=> D-erythro-3-Methylmalate (R03898, EC 4.2.1.35). Catalysed by 3-isopropylmalate/(R)-2-methylmalate dehydratase large subunit: 117913937, 117920171; 3-isopropylmalate/(R)-2-methylmalate dehydratase small subunit: 117923141.
(4) D-erythro-3-Methylmalate => 2-Oxobutanoate. 2-Oxobutanoate + CO2 + NADH + H+ <=> D-erythro-3-Methylmalate + NAD+ (R00994, EC 1.1.1.85). Catalysed by 3-isopropylmalate dehydrogenase: 117927150.

## Further reactions
N-Acetyl-L-citrulline => L-Citrulline. N-Acetyl-L-citrulline + H2O <=> Acetate + L-Citrulline (R09107, EC 3.5.1.16). Catalysed by acetylornithine deacetylase: 117931351.
L-Threonine => 2-Oxobutanoate. L-Threonine <=> 2-Oxobutanoate + Ammonia (R00996, EC 4.3.1.19). Catalysed by threonine dehydratase: 117920782.
L-Methionine => S-Adenosyl-L-methionine. Orthophosphate + Diphosphate + S-Adenosyl-L-methionine <=> ATP + L-Methionine + H2O (R00177, EC 2.5.1.6). Catalysed by S-adenosylmethionine synthetase: 117914379, 117916851, 117918531, 117920305, 117930128.
L-Arginine => L-Ornithine + Urea. L-Arginine + H2O <=> L-Ornithine + Urea (R00551, EC 3.5.3.1). Catalysed by arginase: 117931576.
O-Phospho-L-homoserine => L-Threonine. O-Phospho-L-homoserine + H2O <=> L-Threonine + Orthophosphate (R01466, EC 4.2.3.1). Catalysed by threonine synthase: 117913081, 117925059.
D-Fructose 6-phosphate <=> D-Fructose 1,6-bisphosphate. ATP + D-Fructose 6-phosphate <=> ADP + D-Fructose 1,6-bisphosphate (R00756, EC 2.7.1.11). Catalysed by 6-phosphofructokinase 1: 117912746, 117919188, 117923756, 117925246, 117929702, 117933546.
D-Fructose 1,6-bisphosphate <=> D-Glyceraldehyde 3-phosphate. D-Fructose 1,6-bisphosphate <=> Glycerone phosphate + D-Glyceraldehyde 3-phosphate (R01068, EC 4.1.2.13). Catalysed by fructose-bisphosphate aldolase, class I: 117909647, 117911143, 117912516, 117918099, 117920418.
3-(4-Hydroxyphenyl)pyruvate => L-Tyrosine. L-Tyrosine + 2-Oxoglutarate <=> 3-(4-Hydroxyphenyl)pyruvate + L-Glutamate (R00734, EC 2.6.1.1, 2.6.1.9). Catalysed by aspartate aminotransferase, chloroplastic: 117913594; histidinol-phosphate aminotransferase: 117907633, 117917095; aspartate aminotransferase, cytoplasmic: 117905881, 117913190, 117925418; aspartate aminotransferase, mitochondrial: 117919691, 117925803; bifunctional aspartate aminotransferase and glutamate/aspartate-prephenate aminotransferase: 117905333, 117918672.
L-Arogenate => L-Tyrosine. L-Arogenate + NADP+ <=> L-Tyrosine + CO2 + NADPH + H+ (R00733, EC 1.3.1.78). Catalysed by arogenate dehydrogenase (NADP+), plant: 117921766, 117922150, 117922154, 117927604.
D-Ribose 5-phosphate => 5-Phospho-alpha-D-ribose 1-diphosphate. ATP + D-Ribose 5-phosphate <=> AMP + 5-Phospho-alpha-D-ribose 1-diphosphate (R01049, EC 2.7.6.1). Catalysed by ribose-phosphate pyrophosphokinase: 117907687, 117932453.
3-Methyl-2-oxobutanoic acid => alpha-Isopropylmalate. alpha-Isopropylmalate + CoA <=> Acetyl-CoA + 3-Methyl-2-oxobutanoic acid + H2O (R01213, EC 2.3.3.13). Catalysed by 2-isopropylmalate synthase: 117914643.
alpha-Isopropylmalate => (2R,3S)-3-Isopropylmalate. (2R,3S)-3-Isopropylmalate <=> alpha-Isopropylmalate (R10170, EC 4.2.1.33). Catalysed by 3-isopropylmalate/(R)-2-methylmalate dehydratase large subunit: 117913937, 117920171; 3-isopropylmalate/(R)-2-methylmalate dehydratase small subunit: 117923141.
(2R,3S)-3-Isopropylmalate => 4-Methyl-2-oxopentanoate. (2R,3S)-3-Isopropylmalate + NAD+ <=> 4-Methyl-2-oxopentanoate + CO2 + NADH + H+ (R10052, EC 1.1.1.85). Catalysed by 3-isopropylmalate dehydrogenase: 117927150.
L-Aspartate <=> Oxaloacetate. L-Aspartate + 2-Oxoglutarate <=> Oxaloacetate + L-Glutamate (R00355, EC 2.6.1.1). Catalysed by aspartate aminotransferase, chloroplastic: 117913594; aspartate aminotransferase, cytoplasmic: 117905881, 117913190, 117925418; aspartate aminotransferase, mitochondrial: 117919691, 117925803.
L-Aspartate => L-Asparagine. ATP + L-Aspartate + L-Glutamine + H2O <=> AMP + Diphosphate + L-Asparagine + L-Glutamate (R00578, EC 6.3.5.4). Catalysed by asparagine synthase (glutamine-hydrolysing): 117916054, 117918710.
L-Glutamate => L-Glutamine. ATP + L-Glutamate + Ammonia <=> ADP + Orthophosphate + L-Glutamine (R00253, EC 6.3.1.2). Catalysed by glutamine synthetase: 117904822, 117914773, 117917670, 117918892, 117930839.
L-Threonine <=> Glycine. L-Threonine <=> Glycine + Acetaldehyde (R00751, EC 4.1.2.48). Catalysed by threonine aldolase: 117930917.
Glycine <=> L-Serine. 5,10-Methylenetetrahydrofolate + Glycine + H2O <=> Tetrahydrofolate + L-Serine (R00945, EC 2.1.2.1). Catalysed by glycine hydroxymethyltransferase: 117906511, 117906787, 117913437, 117914617, 117918841, 117926711.
L-Serine => Pyruvate. L-Serine <=> Pyruvate + Ammonia (R00220, EC 4.3.1.19). Catalysed by threonine dehydratase: 117920782.
2-Oxoglutarate <=> L-Glutamate. L-Alanine + 2-Oxoglutarate <=> Pyruvate + L-Glutamate (R00258, EC 2.6.1.2). Catalysed by alanine transaminase: 117922102; glutamate--glyoxylate aminotransferase: 117913055.
(S)-1-Pyrroline-5-carboxylate => L-Proline. L-Proline + NAD+ <=> (S)-1-Pyrroline-5-carboxylate + NADH + H+ (R01248, EC 1.5.1.2). Catalysed by pyrroline-5-carboxylate reductase: 117920880.
O-Phospho-L-serine => L-Cysteine. O-Phospho-L-serine + Hydrogen sulfide <=> L-Cysteine + Orthophosphate (R07274, EC 2.5.1.47). Catalysed by cysteine synthase: 117908387, 117908464, 117914618, 117929678, 117929679, 117929680, 117929881, 117929882, 117930842.
O-Acetyl-L-serine => S-Sulfo-L-cysteine. O-Acetyl-L-serine + Thiosulfate <=> S-Sulfo-L-cysteine + Acetate (R03132, EC 2.5.1.144). Catalysed by S-sulfo-L-cysteine synthase (O-acetyl-L-serine-dependent): 117919679.
L-Histidinol => L-Histidine. L-Histidinol + 2 NAD+ + H2O <=> L-Histidine + 2 NADH + 2 H+ (R01158, EC 1.1.1.23). Catalysed by histidinol dehydrogenase: 117907361, 117912649.
L-Leucine <=> 4-Methyl-2-oxopentanoate. L-Leucine + 2-Oxoglutarate <=> 4-Methyl-2-oxopentanoate + L-Glutamate (R01090, EC 2.6.1.42). Catalysed by branched-chain amino acid aminotransferase: 117907405, 117907781, 117918734.

## Other genes on the map
117933639: glutamate synthase 1 [NADH], chloroplastic isoform X1 [K00264; EC 1.4.1.14]

## Modules complete in this genome
Lysine biosynthesis, DAP aminotransferase pathway, aspartate => lysine (M00527)
Valine/isoleucine biosynthesis, pyruvate => valine / 2-oxobutanoate => isoleucine (M00019)
Serine biosynthesis, glycerate-3P => serine (M00020)
Cysteine biosynthesis, serine => cysteine (M00021)
Shikimate pathway, phosphoenolpyruvate + erythrose-4P => chorismate (M00022)
Tryptophan biosynthesis, chorismate => tryptophan (M00023)
Histidine biosynthesis, PRPP => histidine (M00026)
Ornithine biosynthesis, glutamate => ornithine (M00028)
Tyrosine biosynthesis, chorismate => arogenate => tyrosine (M00040)
Citrate cycle, first carbon oxidation, oxaloacetate => 2-oxoglutarate (M00010)
Glycolysis, core module involving three-carbon compounds (M00002)
PRPP biosynthesis, ribose-5P => PRPP (M00005)
Pentose phosphate pathway, non-oxidative phase, fructose-6P => ribose-5P (M00007)
Proline biosynthesis, glutamate => proline (M00015)
Methionine biosynthesis, aspartate => homoserine => methionine (M00017)
Threonine biosynthesis, aspartate => homoserine => threonine (M00018)
Isoleucine biosynthesis, threonine => 2-oxobutanoate => isoleucine (M00570)
Leucine biosynthesis, 2-oxoisovalerate => 2-oxoisocaproate (M00432)
Arginine biosynthesis, ornithine => arginine (M00844)
Phenylalanine biosynthesis, chorismate => arogenate => phenylalanine (M00910)
